A KEGG organism pathway
Organism: Burkholderia multivorans ATCC 17616 (JGI) (Prokaryotes > Bacteria > Betaproteobacteria > Burkholderia)
Genes are placed on KEGG's reference pathway by orthology. The organism may not use every step.

Reaction sequence 1
1) 3-Phospho-D-glycerate => 3-Phosphonooxypyruvate. 3-Phospho-D-glycerate + NAD+ <=> 3-Phosphonooxypyruvate + NADH + H+ (R01513, EC 1.1.1.95). Catalysed by D-3-phosphoglycerate dehydrogenase / 2-oxoglutarate reductase: Bmul_4705, Bmul_3129.
2) 3-Phosphonooxypyruvate => O-Phospho-L-serine. O-Phospho-L-serine + 2-Oxoglutarate <=> 3-Phosphonooxypyruvate + L-Glutamate (R04173, EC 2.6.1.52). Catalysed by phosphoserine aminotransferase: Bmul_2262.
3) O-Phospho-L-serine => L-Serine. O-Phospho-L-serine + H2O <=> L-Serine + Orthophosphate (R00582, EC 3.1.3.3). Catalysed by phosphoserine phosphatase: Bmul_1492.

Reaction sequence 2 (genes listed for only part of it)
1) Formaldehyde => Glycerone. Reaction R01440. No gene is listed for this step.
2) Glycerone => Glycerone phosphate. ATP + Glycerone <=> ADP + Glycerone phosphate (R01011, EC 2.7.1.29). Catalysed by triose/dihydroxyacetone kinase / FAD-AMP lyase (cyclizing): Bmul_6137.
3) Glycerone phosphate <=> D-Fructose 1,6-bisphosphate. D-Fructose 1,6-bisphosphate <=> Glycerone phosphate + D-Glyceraldehyde 3-phosphate (R01068, EC 4.1.2.13). Catalysed by fructose-bisphosphate aldolase, class II: Bmul_0672.
4) D-Fructose 1,6-bisphosphate => D-Fructose 6-phosphate. D-Fructose 1,6-bisphosphate + H2O <=> D-Fructose 6-phosphate + Orthophosphate (R00762, EC 3.1.3.11). Catalysed by fructose-1,6-bisphosphatase I: Bmul_2381.

Further reactions
- Glycine => L-Serine. 5,10-Methylenetetrahydrofolate + Glycine + H2O <=> Tetrahydrofolate + L-Serine (R00945, EC 2.1.2.1). Catalysed by glycine hydroxymethyltransferase: Bmul_2581, Bmul_3546.
- 2-Phospho-D-glycerate <=> Phosphoenolpyruvate. 2-Phospho-D-glycerate <=> Phosphoenolpyruvate + H2O (R00658, EC 4.2.1.11). Catalysed by enolase 1/2/3: Bmul_1163.
- Phosphoenolpyruvate => Oxaloacetate. Orthophosphate + Oxaloacetate <=> H2O + Phosphoenolpyruvate + CO2 (R00345, EC 4.1.1.31). Catalysed by phosphoenolpyruvate carboxylase: Bmul_0868.
- Oxaloacetate => (S)-Malate. (S)-Malate + NAD+ <=> Oxaloacetate + NADH + H+ (R00342, EC 1.1.1.37). Catalysed by malate dehydrogenase: Bmul_4651.
- Acetate <=> Acetyl phosphate. ATP + Acetate <=> ADP + Acetyl phosphate (R00315, EC 2.7.2.1). Catalysed by acetate kinase: Bmul_5745, Bmul_5898, Bmul_5754.
- Acetyl phosphate <=> Acetyl-CoA. Acetyl-CoA + Orthophosphate <=> CoA + Acetyl phosphate (R00230, EC 2.3.1.8). Catalysed by phosphate acetyltransferase: Bmul_4517, Bmul_5893, Bmul_5746.
- Acetate <=> Acetyl-CoA. ATP + Acetate + CoA <=> AMP + Diphosphate + Acetyl-CoA (R00235, EC 6.2.1.1). Catalysed by acetyl-CoA synthetase: Bmul_5345, Bmul_1085, Bmul_1992, Bmul_5976, Bmul_3657.
- (2R)-3-Sulfolactate => 3-Sulfopyruvate. (2R)-3-Sulfolactate + NAD+ <=> 3-Sulfopyruvate + NADH + H+ (R07136, EC 1.1.1.37). Catalysed by malate dehydrogenase: Bmul_4651.
- D-Fructose 6-phosphate => D-Fructose 1,6-bisphosphate. ATP + D-Fructose 6-phosphate <=> ADP + D-Fructose 1,6-bisphosphate (R00756, EC 2.7.1.11). Catalysed by 6-phosphofructokinase 2: Bmul_5875.
- L-Serine => 5,10-Methylenetetrahydromethanopterin. L-Serine + 5,6,7,8-Tetrahydromethanopterin <=> 5,10-Methylenetetrahydromethanopterin + Glycine + H2O (R09099, EC 2.1.2.1). Catalysed by glycine hydroxymethyltransferase: Bmul_2581, Bmul_3546.
- 2-Phospho-D-glycerate <=> 3-Phospho-D-glycerate (R01518, EC 5.4.2.11). Catalysed by 2,3-bisphosphoglycerate-dependent phosphoglycerate mutase: Bmul_0446; 2,3-bisphosphoglycerate-dependent phosphoglycerate mutase: Bmul_2698.
- Formate => CO2. Formate + NAD+ <=> H+ + CO2 + NADH (R00519, EC 1.17.1.9). Catalysed by formate dehydrogenase: Bmul_5420; formate dehydrogenase major subunit: Bmul_2366, Bmul_4597, Bmul_4598; formate dehydrogenase iron-sulfur subunit: Bmul_4596, Bmul_2365; formate dehydrogenase subunit delta: Bmul_2367; formate dehydrogenase subunit gamma: Bmul_2364, Bmul_4595.
- Pyruvate => Phosphoenolpyruvate. ATP + Pyruvate + H2O <=> AMP + Phosphoenolpyruvate + Orthophosphate (R00199, EC 2.7.9.2). Catalysed by pyruvate, water dikinase: Bmul_5940, Bmul_1274.
- Methylamine => Formaldehyde. Methylamine + H2O + 2 Amicyanin <=> Formaldehyde + Ammonia + 2 Reduced amicyanin + 2 H+ (R00606, EC 1.4.9.1). Catalysed by methylamine dehydrogenase light chain: Bmul_3583; methylamine dehydrogenase heavy chain: Bmul_3580.
- Formaldehyde => Formate. Formaldehyde + NAD+ + H2O <=> Formate + NADH + H+ (R00604, EC 1.2.1.46). Catalysed by glutathione-independent formaldehyde dehydrogenase: Bmul_3539.
- S-(Hydroxymethyl)glutathione => S-Formylglutathione. S-(Hydroxymethyl)glutathione + NAD+ <=> S-Formylglutathione + NADH + H+ (R06983, EC 1.1.1.284). Catalysed by S-(hydroxymethyl)glutathione dehydrogenase / alcohol dehydrogenase: Bmul_0693, Bmul_5633.
- S-Formylglutathione => Formate. S-Formylglutathione + H2O <=> Formate + Glutathione (R00527, EC 3.1.2.12). Catalysed by S-formylglutathione hydrolase: Bmul_0694.

Name of this pathway: Methane metabolism - Burkholderia multivorans ATCC 17616 (JGI)
KEGG pathway bmu00680
Class: Metabolism > Energy metabolism

Methane is metabolized principally by methanotrophs and methanogens in the global carbon cycle. Methanotrophs consume methane as the only source of carbon, while methanogens produce methane as a metabolic byproduct. Methylotrophs, which are microorganisms that can obtain energy for growth by oxidizing one-carbon compounds, such as methanol and methane, are situated between methanotrophs and methanogens. Methanogens can obtain energy for growth by converting a limited number of substrates to methane under anaerobic conditions. Three types of methanogenic pathways are known: CO2 to methane, methanol to methane, and acetate to methane. Methanogens use 2-mercaptoethanesulfonate (CoM; coenzyme M) as the terminal methyl carrier in methanogenesis and have four enzymes for CoM biosynthesis. Coenzyme B-Coenzyme M heterodisulfide reductase (Hdr), requiring for the final reaction steps of methanogenic pathway, is divided into two types: cytoplasmic HdrABC in most methanogens and membrane-bound HdrED in Methanosarcina species. In methanotrophs and methyltrophs methane is oxidized to form formaldehyde, which is at the diverging point for further oxidation to CO2 for energy source and assimilation for biosynthesis. There are three pathways that convert formaldehyde to C2 or C3 compounds: serine pathway, ribulose monophosphate pathway, and xylulose monophosphate pathway. The first two pathways are found in prokaryotes and the third is found in yeast. As a special case of methylotrophs, various amines can be used as carbon sources in trimethylamine metabolism.

Modules complete in this genome
- Serine biosynthesis, glycerate-3P => serine (M00020)
